2702.92 (emmamglass/bacterialvaginosis_interactions): Cysteine and methionine metabolism
Organism: Gardnerella vaginalis
15 reactions and 18 genes.
The model file names no subsystems; reactions are grouped by the subsystem or pathway that their identifiers have in BiGG, VMH, KEGG or MetaCyc, so a group may be only a fragment of its pathway.
Identifiers like gvh:HMPREF9231_0845 are KEGG genes, often of other species, which seem to stand in for this genome's matching genes.

1. 3-Mercaptolactate:NAD+ oxidoreductase (rxn02228_c), EC 1.1.1.27
   3-Mercaptolactate + NAD <=> Mercaptopyruvate + NADH + H+  (cytosol)
   Genes: gvh:HMPREF9231_0845 or gvg:HMPREF0421_20527

2. CGT (rxn34671_c), EC 2.6.1.1, 2.6.1.3
   L-Glutamate + Mercaptopyruvate <=> 2-Oxoglutarate + L-Cysteine  (cytosol)
   Genes: gvg:HMPREF0421_20325

3. L-Cysteate:2-oxoglutarate aminotransferase (rxn33740_c), EC 2.6.1.1
   L-Cysteate + 2-Oxoglutarate <=> 3-Sulfopyruvate + L-Glutamate  (cytosol)
   Genes: gvg:HMPREF0421_20325

4. 3-Sulfino-L-Alanine:2-Oxoglutarate Aminotransferase (rxn33295_c), EC 2.6.1.1
   3-Sulfinoalanine + 2-Oxoglutarate <=> 3-Sulfinopyruvate + L-Glutamate  (cytosol)
   Genes: gvg:HMPREF0421_20325

5. Serine Acetyltransferase (rxn27109_c), EC 2.3.1.30
   Acetyl-CoA + L-Serine <=> CoA + O-Acetyl-L-serine  (cytosol)
   Genes: gvh:HMPREF9231_0552 or mpl:Mpal_1220

6. Cysteine Synthase (rxn32343_c), EC 2.5.1.47, 2.5.1.65
   H2S + O-Acetyl-L-serine => Acetate + L-Cysteine  (cytosol)
   Genes: pfla:Pflav_073950 or gvh:HMPREF9231_0553

7. L-Serine hydro-lyase (deaminating) (rxn00426_c), EC 4.3.1.17
   L-Serine <=> Dehydroalanine + H2O  (cytosol)
   Genes: gvg:HMPREF0421_20456

8. 5'-methylthioadenosine nucleosidase (rxn30734_c), EC 3.2.2.16, 3.2.2.9
   H2O + 5-Methylthioadenosine <=> 5-Methylthio-D-ribose + Adenine  (cytosol)
   Genes: gvh:HMPREF9231_1176 or gvg:HMPREF0421_20349

9. S-Adenosyl-L-homocysteine homocysteinylribohydrolase (rxn00143_c), EC 3.2.2.9
   H2O + S-Adenosyl-homocysteine <=> S-Ribosylhomocysteine + Adenine  (cytosol)
   Genes: gvh:HMPREF9231_1176 or gvg:HMPREF0421_20349

10. S-(5-deoxy-D-ribos-5-yl)-L-homocysteine homocysteine-lyase[(4S)-4,5-dihydroxypentan-2,3-dione-forming] (rxn14169_c), EC 4.4.1.21
   S-Ribosylhomocysteine => N-(3-Oxododecanoyl)homoserine lactone + Homocysteine  (cytosol)
   Genes: gvg:HMPREF0421_20913

11. ADENOSYLHOMOCYSTEINASE-RXN (rxn33400_c), EC 3.3.1.1
   H2O + S-Adenosyl-homocysteine <=> Homocysteine + Adenosine  (cytosol)
   Genes: gvg:HMPREF0421_20382

12. 5-Methyltetrahydrofolate:L-homocysteine S-methyltransferase (rxn35345_c), EC 2.1.1.13
   5-Methyltetrahydrofolate + Homocysteine <=> L-Methionine + Tetrahydrofolate  (cytosol)
   Genes: daa:AKL17_2636

13. Methionine Adenosyltransferase (rxn28979_c), EC 2.5.1.6
   H2O + ATP + L-Methionine => Phosphate + PPi + S-Adenosyl-L-methionine + H+  (cytosol)
   Genes: geq:CG018_04705 or gvh:HMPREF9231_0802

14. DNA (cytosine-5-)-methyltransferase (rxn35283_c), EC 2.1.1.37
   S-Adenosyl-L-methionine + DNA cytosine <=> S-Adenosyl-homocysteine + DNA 5-methylcytosine + H+  (cytosol)
   Genes: ank:AnaeK_3948 or scg:SCI_1243

15. 5-Methyltetrahydropteroyltriglutamate---Homocysteine S-Methyltransferase (rxn35284_c), EC 2.1.1.14
   Homocysteine + 5-Methyltetrahydropteroyltri-L-glutamate => L-Methionine + Tetrahydropteroyltri-L-glutamate  (cytosol)
   Genes: gvh:HMPREF9231_0819

Genes: gvh:HMPREF9231_0845, gvg:HMPREF0421_20527, gvh:HMPREF9231_0552, mpl:Mpal_1220, gvg:HMPREF0421_20456, ank:AnaeK_3948, scg:SCI_1243, pfla:Pflav_073950, gvh:HMPREF9231_0553, geq:CG018_04705, gvh:HMPREF9231_0802, gvg:HMPREF0421_20382, gvg:HMPREF0421_20913, daa:AKL17_2636, gvh:HMPREF9231_0819, gvh:HMPREF9231_1176, gvg:HMPREF0421_20349, gvg:HMPREF0421_20325